Folate biosynthesis - Bifidobacterium catenulatum subsp. puerorum PV20-2
KEGG pathway bka00790
Organism: Bifidobacterium catenulatum subsp. puerorum PV20-2 (Prokaryotes > Bacteria > Actinomycetota > Bifidobacterium)
Projected from a reference pathway through KEGG orthologs, so not all of it need apply to this organism.
Only part of this genome's gene assignments is listed here.
Class: Metabolism > Metabolism of cofactors and vitamins

[Reactions]
- GTP => Formamidopyrimidine nucleoside triphosphate. GTP + H2O <=> Formamidopyrimidine nucleoside triphosphate (R00428, EC 3.5.4.16). Catalysed by GTP cyclohydrolase IA: AH68_02315.
- Formamidopyrimidine nucleoside triphosphate => 2,5-Diaminopyrimidine nucleoside triphosphate. Formamidopyrimidine nucleoside triphosphate + H2O <=> 2,5-Diaminopyrimidine nucleoside triphosphate + Formate (R05046, EC 3.5.4.16). Catalysed by GTP cyclohydrolase IA: AH68_02315.
- 2,5-Diaminopyrimidine nucleoside triphosphate <=> 2,5-Diamino-6-(5'-triphosphoryl-3',4'-trihydroxy-2'-oxopentyl)-amino-4-oxopyrimidine (R05048, EC 3.5.4.16). Catalysed by GTP cyclohydrolase IA: AH68_02315.
- 2,5-Diamino-6-(5'-triphosphoryl-3',4'-trihydroxy-2'-oxopentyl)-amino-4-oxopyrimidine => 7,8-Dihydroneopterin 3'-triphosphate. 7,8-Dihydroneopterin 3'-triphosphate + H2O <=> 2,5-Diamino-6-(5'-triphosphoryl-3',4'-trihydroxy-2'-oxopentyl)-amino-4-oxopyrimidine (R04639, EC 3.5.4.16). Catalysed by GTP cyclohydrolase IA: AH68_02315.
- Dihydropteroate => Dihydrofolate. ATP + Dihydropteroate + L-Glutamate <=> ADP + Orthophosphate + Dihydrofolate (R02237, EC 6.3.2.12, 6.3.2.17). Catalysed by dihydrofolate synthase / folylpolyglutamate synthase: AH68_07340.
- Tetrahydrofolate <=> THF-L-glutamate. ATP + Tetrahydrofolate + L-Glutamate <=> ADP + Orthophosphate + THF-L-glutamate (R00942, EC 6.3.2.17). Catalysed by dihydrofolate synthase / folylpolyglutamate synthase: AH68_07340.
- THF-polyglutamate <=> THF-polyglutamate. ATP + THF-polyglutamate(n) + L-Glutamate <=> ADP + Orthophosphate + THF-polyglutamate(n+1) (R04241, EC 6.3.2.17). Catalysed by dihydrofolate synthase / folylpolyglutamate synthase: AH68_07340.
